Exchange/demand reaction in Bacillus subtilis subsp subtilis 6051 HGW
Subsystem of AGORA2 Bacillus subtilis subsp subtilis 6051 HGW, a genome-scale metabolic model of Bacillus subtilis subsp subtilis 6051 HGW, version 2.01. It holds 202 reactions and 117 genes.

reaction | equation | compartment | EC | gene rule | PMID
DM_atp_c_: Demand for ATP, Cytosolic | ATP + Water => ADP + proton + hydrogenphosphate | cytosol | - | - | -
dreplication: DNA replication | => DNA replication | cytosol | - | BSU6051_RS00030 and (BSU6051_RS18770 or BSU6051_RS21125) and BSU6051_RS12085 and BSU6051_RS00005 and BSU6051_RS14950 and BSU6051_RS12090 and BSU6051_RS00010 and BSU6051_RS10755 and BSU6051_RS13260 and (BSU6051_RS11005 or BSU6051_RS11880) and unknown gene and BSU6051_RS09540 and BSU6051_RS00210 and BSU6051_RS08535 and BSU6051_RS03670 and BSU6051_RS08330 and BSU6051_RS08445 and BSU6051_RS09535 and BSU6051_RS03665 and BSU6051_RS13090 and BSU6051_RS00035 and (BSU6051_RS10675 or BSU6051_RS15075) and BSU6051_RS00125 | -
pbiosynthesis: Protein biosynthesis | => Protein biosynthesis | cytosol | - | (BSU6051_RS00785 or BSU6051_RS04865) and unknown gene and BSU6051_RS11670 and BSU6051_RS14895 and BSU6051_RS08470 and BSU6051_RS13110 and BSU6051_RS21210 and BSU6051_RS00855 and BSU6051_RS08385 and BSU6051_RS00720 and BSU6051_RS00725 and BSU6051_RS00755 and BSU6051_RS13255 and BSU6051_RS00715 and BSU6051_RS00770 and BSU6051_RS00765 and BSU6051_RS14435 and (BSU6051_RS15800 or BSU6051_RS19150) and BSU6051_RS00745 and BSU6051_RS21120 and BSU6051_RS00805 and BSU6051_RS08340 and BSU6051_RS00750 and BSU6051_RS00730 and BSU6051_RS08725 and BSU6051_RS13185 and BSU6051_RS13115 and BSU6051_RS00790 and BSU6051_RS19280 and BSU6051_RS00735 and BSU6051_RS06130 and BSU6051_RS00780 and BSU6051_RS00800 and BSU6051_RS03705 and BSU6051_RS00690 and BSU6051_RS08495 and BSU6051_RS00655 and BSU6051_RS00795 and BSU6051_RS00245 and BSU6051_RS14230 and BSU6051_RS14780 and (BSU6051_RS19855 or BSU6051_RS15300) and BSU6051_RS14155 and BSU6051_RS00660 and BSU6051_RS00850 and BSU6051_RS14500 and BSU6051_RS03695 and BSU6051_RS00845 and (BSU6051_RS12935 or BSU6051_RS21260) and BSU6051_RS08190 and BSU6051_RS20910 and BSU6051_RS21605 and BSU6051_RS03700 and BSU6051_RS14425 and BSU6051_RS00615 and BSU6051_RS00760 and BSU6051_RS00775 and BSU6051_RS00600 and BSU6051_RS00815 and BSU6051_RS00475 and BSU6051_RS00665 and BSU6051_RS00865 and BSU6051_RS00695 and BSU6051_RS08820 and BSU6051_RS14235 and BSU6051_RS00090 and BSU6051_RS15610 and BSU6051_RS21130 and (BSU6051_RS14935 or BSU6051_RS19395) and BSU6051_RS14775 and BSU6051_RS15295 and BSU6051_RS14890 and BSU6051_RS00400 and BSU6051_RS00810 and BSU6051_RS00895 and BSU6051_RS00890 and BSU6051_RS00740 | -
rtranscription: RNA transcription | => RNA transcription | cytosol | - | BSU6051_RS21205 and BSU6051_RS20845 and BSU6051_RS08490 and unknown gene and BSU6051_RS00680 and BSU6051_RS08440 and unknown gene and BSU6051_RS11710 and BSU6051_RS20850 and BSU6051_RS08780 and BSU6051_RS00860 and BSU6051_RS13085 and BSU6051_RS00675 | -
Boundary reactions, cytosol, leaves the system: 2-(Hydroxymethyl)phenol; 4-Hydroxy-benzyl alcohol; 5-deoxyribose; 5-Methylthio-D-ribose; Hydroquinone; Biotin; 5-Deoxyadenosine; teichuronic acid (GlcA + GalNac, 45 repeating unit).
Boundary reactions, cytosol, both ways: 4,5-dihydroxy-2,3-pentanedione; Produced biomass; Peptidoglycan polymer (n-1 subunits).
Boundary reactions, extracellular space, both ways: 1,2-Diacyl-sn-glycerol (dioctadecanoyl, n-C18:0); meso-2,6-Diaminoheptanedioate; 2-Dehydro-3-deoxy-D-gluconate; 2-Oxobutanoate; (3,4-dihydroxyphenyl)acetate; 3-Hydroxyphenylacetate; 4-Aminobutanoate; 5-Aminosalicylic Acid (Mesalamine); L-cysteate(1-); Tyr-194 of apo-glycogenin protein (primer for glycogen synthesis); 4-Aminobenzoyl-Beta-Alanine; Acetate; N-Acetyl-5-Aminosalicylic Acid; N-acetyl-D-glucosamine; N-Acetylisoniazid; (R)-Acetoin; Adenosine; Adenosylcobalamin; 2-Oxoglutarate; D-alanine; L-alanine; L-alanyl-L-aspartate; L-alanyl-L-glutamine; L-alanyl-L-glutamate; L-alanylglycine; L-alanyl-L-histidine; L-alanyl-L-leucine; L-alanyl-L-threonine; Allantoin; L-arabinose; Arabinotriose; Arbutin; L-arginine; Arsenobetaine; L-asparagine; arsenite; arsenate; L-aspartate; (R)-3-hydroxybutyrate; R R 2 3 Butanediol; Biotin; butanesulfonate; benzoate; Benzamide; Balsalazide; calcium(2+); Cob(I)alamin; Cob(II)alamin; Cadmium; cellobiose; L-cysteinylglycine; Choline; Choline sulfate; Citrate; Chloride; Carbon dioxide; Co2+; L-Carnitine; chromate; cytosine; crotonobetaine; Cu2+; Dextrin; Gemcitabine; 2,2-Difluorodeoxyuridine; 2-deoxy-D-ribose; ethanesulfonate; Fe2+; Fe3+; Ferrichrome; Formate; D-Fructose; Fumarate; D-Galactose; D-Galactarate; galactitol; D-Galacturonate; D-Glucosamine; gamma-butyrobetaine; D-glucose; D-gluconate; D-glucarate(2-); D-glucuronate; L-glutamine; L-glutamate; Glycine; Glycyl-L-asparagine; Glycyl-L-aspartate; glycine betaine; Glycerol; Glycerol 3-phosphate; Gly-Cys; Glycyl-L-glutamine; Glycyl-L-glutamate; glycogen, structure 2 (glycogenin-1,6-{7[1,4-Glc], 4[1,4-Glc]}); glycogen, structure 4 (glycogenin-1,6-{2[1,4-Glc], [1,4-Glc]}); glycogen, structure 5 (glycogenin-2[1,4-Glc]); Glycylleucine; Glycyl-L-methionine; Glycylphenylalanine; Glycylproline; Glycyl-L-tyrosine; Guanine; proton; Water; hexanesulfonate; Hg2+; Hypoxanthine; L-isoleucine; myo-inositol; Isethionic acid; Isoniazid; potassium; L-lactate; Lactulose; Lactose; L-leucine; L-lysine; L-malate; Maltose; Maltohexaose; maltotriose; D-Mannose; mannotriose (beta-1,4); Melibiose; methanol; D-Methionine; L-methionine; L-methionyl-L-alanine; L-methionine-R-sulfoxide; L-Methionine Sulfoxide; magnesium; Mn2+; D-Mannitol; Molybdate; 3-(n-Morpholino)Propanesulfonic Acid; Menaquinone 7; Menaquinone 8; methanesulfonate; Sodium; Neoprontosil; Ammonium; Nitrite; Nitrate; O2; Olsalazine; Ornithine; oxalate(2-); Lead; pectins.
Boundary reactions, extracellular space, both ways: Protoheme; hydrogenphosphate; Diphosphate; L-proline; Prontosil; Pyridoxamine; Pyridoxal; Pyridoxine; R406; R788 (Fostamatinib); Raffinose; D-ribose; Riboflavin; Salicin; Sulfanilamide; D-glucitol; L-Sorbitol (iMM904); D-serine; L-serine; sulfate; Sulfasalazine; starch, structure 1 (1,6-{7[1,4-Glc], 4[1,4-Glc]}); starch, structure 2 (1,6-{2[1,4-Glc], [1,4-Glc]}); Succinate; Sucrose; sulfoacetate; Sulfapyridine; 1,2,4-Triaminobenzene; Taurine; Thiamin; Trehalose; L-tryptophan; uracil; L-valine; Xanthine; aldehydo-D-xylose; Zinc.